A KEGG organism pathway
Organism: Mycolicibacterium neoaurum VKM Ac-1815D (Prokaryotes > Bacteria > Actinomycetota > Mycolicibacterium)
Genes are placed on KEGG's reference pathway by orthology. The organism may not use every step.

[Genes]
D174_06935: preprotein translocase subunit SecY [K03076]
D174_06275: preprotein translocase subunit SecE [K03073]
D174_13215: preprotein translocase subunit SecG [K03075]
D174_12555: preprotein translocase subunit SecD [K03072]
D174_12560: preprotein translocase subunit SecF [K03074]
D174_12550: preprotein translocase subunit YajC [K03210]
D174_02190: protein translocase component YidC [K03217]
D174_08540: preprotein translocase subunit SecA [K03070; EC 7.4.2.8]
secA (D174_15865): preprotein translocase subunit SecA [K03070; EC 7.4.2.8]
D174_11015: signal recognition particle [K03106; EC 3.6.5.4]
D174_10990: cell division protein FtsY [K03110]
D174_17890: membrane protein [K01551; EC 7.3.2.7, 7.3.-.-]
D174_14330: preprotein translocase subunit TatA [K03116]
D174_20710: preprotein translocase subunit TatB [K03117]
D174_14335: preprotein translocase subunit TatC [K03118]
D174_11095: signal peptidase I [K03100; EC 3.4.21.89]

This pathway is Protein export - Mycolicibacterium neoaurum VKM Ac-1815D.
KEGG pathway mne03060
Class: Genetic Information Processing > Folding, sorting and degradation
